One subsystem of 354356.0 (lanl/friendlyNets), a genome-scale metabolic model of Niastella koreensis: 18 reactions and 7 genes.
The model file names no subsystems; reactions are grouped by the subsystem or pathway that their identifiers have in BiGG, VMH, KEGG or MetaCyc, so a group may be only a fragment of its pathway.

1. (S)-3-Hydroxyhexadecanoyl-CoA:NAD+ oxidoreductase, EC 1.1.1.211, 1.1.1.35
   (S)-3-Hydroxyhexadecanoyl-CoA + NAD ⇌ 3-Oxopalmitoyl-CoA + NADH + H+  (cytosol)
   Genes: WP_014223457.1

2. myristoyl-CoA:acetylCoA C-myristoyltransferase, EC 2.3.1.155, 2.3.1.16
   Acetyl-CoA + Myristoyl-CoA ⇌ CoA + 3-Oxopalmitoyl-CoA  (cytosol)
   Genes: WP_014223182.1 or WP_014221729.1

3. Hexanoyl-CoA:acetyl-CoA C-acyltransferase, EC 2.3.1.16
   Hexanoyl-CoA + Acetyl-CoA ⇌ 3-Oxooctanoyl-CoA + CoA  (cytosol)
   Genes: WP_014223182.1 or WP_014221729.1

4. (S)-Hydroxyoctanoyl-CoA:NAD+ oxidoreductase, EC 1.1.1.211, 1.1.1.35
   NAD + (S)-Hydroxyoctanoyl-CoA ⇌ NADH + H+ + 3-Oxooctanoyl-CoA  (cytosol)
   Genes: WP_014223457.1

5. (S)-Hydroxydecanoyl-CoA hydro-lyase, EC 4.2.1.17, 4.2.1.74
   (S)-Hydroxydecanoyl-CoA ⇌ (2E)-Decenoyl-CoA + H2O  (cytosol)
   Genes: WP_014222338.1 or WP_014221770.1

6. (S)-3-Hydroxydodecanoyl-CoA hydro-lyase, EC 4.2.1.17, 4.2.1.74
   (S)-3-Hydroxydodecanoyl-CoA ⇌ H2O + (2E)-Dodecenoyl-CoA  (cytosol)
   Genes: WP_014222338.1 or WP_014221770.1

7. (S)-3-Hydroxytetradecanoyl-CoA:NAD+ oxidoreductase, EC 1.1.1.211, 1.1.1.35
   (S)-3-Hydroxytetradecanoyl-CoA + NAD ⇌ 3-Oxotetradecanoyl-CoA + NADH + H+  (cytosol)
   Genes: WP_014223457.1

8. Lauroyl-CoA:acetyl-CoA C-acyltransferase, EC 2.3.1.16
   Acetyl-CoA + Lauroyl-CoA ⇌ CoA + 3-Oxotetradecanoyl-CoA  (cytosol)
   Genes: WP_014223182.1 or WP_014223182.1

9. (S)-3-Hydroxyhexadecanoyl-CoA hydro-lyase, EC 4.2.1.17, 4.2.1.74
   (S)-3-Hydroxyhexadecanoyl-CoA ⇌ (2E)-Hexadecenoyl-CoA + H2O  (cytosol)
   Genes: WP_014222338.1 or WP_014221770.1

10. (S)-Hydroxydecanoyl-CoA:NAD+ oxidoreductase, EC 1.1.1.211, 1.1.1.35
   NAD + (S)-Hydroxydecanoyl-CoA ⇌ 3-Oxodecanoyl-CoA + NADH + H+  (cytosol)
   Genes: WP_014223457.1

11. Octanoyl-CoA:acetyl-CoA C-acyltransferase, EC 2.3.1.16
   Acetyl-CoA + Octanoyl-CoA ⇌ CoA + 3-Oxodecanoyl-CoA  (cytosol)
   Genes: WP_014223182.1 or WP_014223182.1 or WP_014221729.1

12. (S)-Hydroxyoctanoyl-CoA hydro-lyase, EC 4.2.1.17, 4.2.1.74
   (S)-Hydroxyoctanoyl-CoA ⇌ H2O + (2E)-Octenoyl-CoA  (cytosol)
   Genes: WP_014222338.1 or WP_014221770.1

13. Decanoyl-CoA:acetyl-CoA C-acyltransferase, EC 2.3.1.16
   Acetyl-CoA + Decanoyl-CoA ⇌ 3-Oxododecanoyl-CoA + CoA  (cytosol)
   Genes: WP_014223182.1 or WP_014221729.1 or WP_014223182.1

14. (S)-3-Hydroxydodecanoyl-CoA:NAD+ oxidoreductase, EC 1.1.1.211, 1.1.1.35
   NAD + (S)-3-Hydroxydodecanoyl-CoA ⇌ NADH + H+ + 3-Oxododecanoyl-CoA  (cytosol)
   Genes: WP_014223457.1

15. (S)-Hydroxyhexanoyl-CoA:NAD+ oxidoreductase, EC 1.1.1.211, 1.1.1.35
   (S)-Hydroxyhexanoyl-CoA + NAD ⇌ 3-Oxohexanoyl-CoA + NADH + H+  (cytosol)
   Genes: WP_014223457.1 or WP_041347578.1

16. butanoyl-CoA:acetyl-CoA C-butanoyltransferase, EC 2.3.1.16, 2.3.1.9
   Acetyl-CoA + Butyryl-CoA ⇌ CoA + 3-Oxohexanoyl-CoA  (cytosol)
   Genes: WP_014223182.1 or WP_014223182.1 or WP_014217866.1 or WP_014221729.1

17. (S)-3-Hydroxytetradecanoyl-CoA hydro-lyase, EC 4.2.1.17, 4.2.1.74
   (S)-3-Hydroxytetradecanoyl-CoA ⇌ (2E)-Tetradecenoyl-CoA + H2O  (cytosol)
   Genes: WP_014222338.1 or WP_014221770.1

18. (S)-Hydroxyhexanoyl-CoA hydro-lyase, EC 4.2.1.-, 4.2.1.17, 4.2.1.74
   (S)-Hydroxyhexanoyl-CoA ⇌ H2O + (2E)-Hexenoyl-CoA  (cytosol)
   Genes: WP_014222338.1 or WP_014221770.1

Subsystem: Fatty acid elongation